filtered-Reactions.tbl (DriesClose/Validation-PaRMMoSaHN): nucleoside and nucleotide degradation (archaea)
Organism: an organism or community that the file does not name
13 reactions and 2 genes.

- Phosphate + Adenosine ⇌ Adenine + Ribose 1-phosphate in the cytosol. Adenosine:phosphate alpha-D-ribosyltransferase (EC 2.4.2.1), encoded by MAHDIM_05750. KEGG R01561; MetaNetX MNXR103343.
- Phosphate + Deoxyadenosine ⇌ Adenine + deoxyribose-1-phosphate in the cytosol. Deoxyadenosine:orthophosphate ribosyltransferase (EC 2.4.2.1), encoded by MAHDIM_05750. KEGG R02557; MetaNetX MNXR103344.
- Phosphate + Deoxyguanosine ⇌ Guanine + deoxyribose-1-phosphate in the cytosol. Deoxyguanosine:orthophosphate ribosyltransferase (EC 2.4.2.2, 2.4.2.4), encoded by MAHDIM_05750 or MAHDIM_07850. KEGG R01969; MetaNetX MNXR103346.
- Phosphate + Guanosine ⇌ Ribose 1-phosphate + Guanine in the cytosol. guanosine:phosphate alpha-D-ribosyltransferase (EC 2.4.2.1), encoded by MAHDIM_05750. KEGG R02147; MetaNetX MNXR103345.
- Phosphate + Inosine ⇌ Ribose 1-phosphate + HYXN in the cytosol. inosine:phosphate alpha-D-ribosyltransferase (EC 2.4.2.1), encoded by MAHDIM_05750. KEGG R01863; MetaNetX MNXR103347.
- Phosphate + Deoxyinosine ⇌ HYXN + deoxyribose-1-phosphate in the cytosol. Deoxyinosine:orthophosphate ribosyltransferase (EC 2.4.2.2, 2.4.2.4), encoded by MAHDIM_05750 or MAHDIM_07850. KEGG R02748; MetaNetX MNXR103348.
- Phosphate + Deoxyuridine ⇌ Uracil + deoxyribose-1-phosphate in the cytosol. deoxyuridine:orthophosphate 2-deoxy-D-ribosyltransferase (EC 2.4.2.2, 2.4.2.4), encoded by MAHDIM_05750 or MAHDIM_07850. KEGG R02484; MetaNetX MNXR97818.
- Phosphate + Uridine ⇌ Uracil + Ribose 1-phosphate in the cytosol. Uridine:phosphate alpha-D-ribosyltransferase (EC 2.4.2.2, 2.4.2.3), encoded by MAHDIM_07850. KEGG R01876; MetaNetX MNXR103377.
- Phosphate + Nebularine ⇌ Ribose 1-phosphate + Purine in the cytosol. purine-nucleoside:phosphate ribosyltransferase (EC 2.4.2.1), encoded by MAHDIM_05750. KEGG R08368; MetaNetX MNXR103350.
- Ribose 1-phosphate + 5-FU ⇌ Phosphate + 5-Fluorouridine in the cytosol. 5-fluorouridine:phosphate alpha-D-ribosyltransferase (EC 2.4.2.2, 2.4.2.3), encoded by MAHDIM_07850. KEGG R08229; MetaNetX MNXR111790.
- Phosphate + N-Ribosylnicotinamide → H+ + Ribose 1-phosphate + Nicotinamide in the cytosol. N-Ribosylnicotinamide:orthophosphate ribosyltransferase (EC 2.4.2.1), encoded by MAHDIM_05750. KEGG R02294; MetaNetX MNXR103048.
- Phosphate + Nicotinate D-ribonucleoside → H+ + Ribose 1-phosphate + Niacin in the cytosol. Nicotinate D-ribonucleoside:orthophosphate ribosyltransferase (EC 2.4.2.1), encoded by MAHDIM_05750. KEGG R02295; MetaNetX MNXR102011.
- Phosphate + Xanthosine → Ribose 1-phosphate + XAN in the cytosol. Xanthosine:orthophosphate ribosyltransferase (EC 2.4.2.1), encoded by MAHDIM_05750. KEGG R02297; MetaNetX MNXR103349.